blankName (saracardoso/Metabolic_Models): Pantothenate and CoA biosynthesis
Organism: Homo sapiens
19 reactions and 15 genes.

1. MAR04715, EC 2.7.1.33, 2.7.1.34
   ATP + pantetheine → ADP + H+ + phosphopantetheine  (mitochondria)
   Genes: PANK3 or PANK2 or PANK1 or PANK4
   Evidence: PMID 13163064, 15105273, 15659606
   KEGG R02971; MetaNetX MNXR95885

2. MAR04734, EC 2.7.7.3
   ATP + H+ + phosphopantetheine → dephospho-CoA + PPi  (mitochondria)
   Genes: COASY
   Evidence: PMID 11923312, 11994049, 13163064, 15893380
   KEGG R03035; MetaNetX MNXR95892

3. MAR04058, EC 2.7.1.24
   ATP + dephospho-CoA → ADP + CoA + H+  (mitochondria)
   Genes: COASY
   Evidence: PMID 11923312, 11994049, 13163064, 15893380
   KEGG R00130; MetaNetX MNXR97762

4. MAR04731, EC 2.7.1.33
   (R)-4-phosphopantothenoyl-cysteine + ADP + H+ ⇌ ATP + N-pantothenoylcysteine  (mitochondria)
   Genes: PANK3 or PANK2 or PANK1 or PANK4
   Evidence: PMID 10625688, 13630913, 15105273, 15659606, 16040613
   KEGG R04391; MetaNetX MNXR95866

5. MAR04733, EC 4.1.1.36
   (R)-4-phosphopantothenoyl-cysteine + H+ → CO2 + phosphopantetheine  (mitochondria)
   Genes: PPCDC
   Evidence: PMID 11923312, 13630913, 15893380, 4459135, 6061681
   Rhea 16794, 16793; KEGG R03269; MetaNetX MNXR103098

6. MAR07731, EC 3.1.3.2
   CoA + H2O → dephospho-CoA + Pi  (lysosome)
   Genes: ACP2
   MetaNetX MNXR101016

7. MAR03871, EC 2.7.1.24
   ATP + dephospho-CoA → ADP + CoA + H+  (cytosol)
   Genes: COASY
   Evidence: PMID 11923312, 11994049, 13163064, 15893380
   KEGG R00130; MetaNetX MNXR97762

8. MAR04498, EC 3.1.4.14
   [ACP] + H2O → apo-[ACP] + H+ + phosphopantetheine  (cytosol)
   Evidence: PMID 220505, 5671058
   KEGG R01623; MetaNetX MNXR107094, MNXR95411

9. MAR04500, EC 2.7.8.-
   apo-[ACP] + CoA → [ACP] + H+ + PAP  (cytosol)
   Genes: AASDHPPT
   Evidence: PMID 12815048, 4561013
   KEGG R01625; MetaNetX MNXR107095, MNXR95403

10. MAR04727, EC 2.7.7.3
   ATP + H+ + phosphopantetheine ⇌ dephospho-CoA + PPi  (cytosol)
   Genes: COASY
   Evidence: PMID 11923312, 11994049, 13163064, 15893380
   KEGG R03035; MetaNetX MNXR95892

11. MAR04732, EC 3.6.1.9
   dephospho-CoA + H2O → AMP + 2 H+ + phosphopantetheine  (cytosol)
   Genes: ENPP3 or ENPP1
   Evidence: PMID 11579996, 11946484
   KEGG R03036; MetaNetX MNXR97763 Closed in the default model.

12. MAR08792
   H2O + phosphopantetheine → pantetheine + Pi  (cytosol)
   KEGG R10748; MetaNetX MNXR102343 Closed in the default model.

13. MAR04714, EC 2.7.1.33, 2.7.1.34
   ATP + pantetheine → ADP + H+ + phosphopantetheine  (cytosol)
   Genes: PANK3 or PANK2 or PANK1 or PANK4
   Evidence: PMID 13163064, 15105273, 15659606
   KEGG R02971; MetaNetX MNXR95885

14. MAR04717, EC 3.5.1.92
   H2O + pantetheine → cysteamine + pantothenate  (cytosol)
   Genes: VNN1 or VNN2
   Evidence: PMID 13163064
   KEGG R02973; MetaNetX MNXR103049 Closed in the default model.

15. MAR04718, EC 2.7.1.33
   ATP + pantothenate → ADP + D-4-phosphopantothenate + H+  (cytosol)
   Genes: PANK3 or PANK2 or PANK1 or PANK4
   Evidence: PMID 10625688, 11923312, 13630913, 15105273, 15659606, 15893380, 16040613, 17242360, 2995137, 2999132, 4337331, 7084227
   KEGG R03018; MetaNetX MNXR103050

16. MAR04723, EC 6.3.2.5
   CTP + cysteine + D-4-phosphopantothenate → (R)-4-phosphopantothenoyl-cysteine + CMP + H+ + PPi  (cytosol)
   Genes: PPCS
   Evidence: PMID 11923312, 12906824, 15893380
   KEGG R04231; MetaNetX MNXR103119

17. MAR04725, EC 4.1.1.36
   (R)-4-phosphopantothenoyl-cysteine + H+ → CO2 + phosphopantetheine  (cytosol)
   Genes: PPCDC
   Evidence: PMID 11923312, 13630913, 15893380, 4459135, 6061681
   Rhea 16794, 16793; KEGG R03269; MetaNetX MNXR103098 Closed in the default model.

18. MAR04730, EC 2.7.1.33
   (R)-4-phosphopantothenoyl-cysteine + ADP + H+ ⇌ ATP + N-pantothenoylcysteine  (cytosol)
   Genes: PANK3 or PANK2 or PANK1 or PANK4
   Evidence: PMID 10625688, 13630913, 15105273, 15659606, 16040613
   KEGG R04391; MetaNetX MNXR95866

19. MAR04716, EC 4.1.1.30
   H+ + N-pantothenoylcysteine → CO2 + pantetheine  (cytosol)
   Genes: GCDH or SYCE2
   Evidence: PMID 13163064
   KEGG R02972; MetaNetX MNXR103047